Pathway: Valine, leucine and isoleucine degradation - Corynebacterium glutamicum SCgG2
KEGG pathway cgg00280
Organism: Corynebacterium glutamicum SCgG2 (Prokaryotes > Bacteria > Actinomycetota > Corynebacterium)
Genes are placed on KEGG's reference pathway by orthology. The organism may not use every step.
Class: Metabolism > Amino acid metabolism

[Propanoyl-CoA metabolism, propanoyl-CoA => succinyl-CoA (module M00741, complete in this genome)]
Step 1: Propanoyl-CoA => (S)-Methylmalonyl-CoA. ATP + Propanoyl-CoA + HCO3- <=> ADP + Orthophosphate + (S)-Methylmalonyl-CoA (R01859, EC 6.4.1.3). Catalysed by acetyl-CoA/propionyl-CoA/long-chain acyl-CoA carboxylase, biotin carboxylase, biotin carboxyl carrier protein: C629_04320; propionyl-CoA/long-chain acyl-CoA carboxylase carboxyl transferase subunit: C629_04355, C629_04360; acyl-CoA carboxylase epsilon subunit: C629_04350.
Step 2: (S)-Methylmalonyl-CoA <=> (R)-Methylmalonyl-CoA. (R)-Methylmalonyl-CoA <=> (S)-Methylmalonyl-CoA (R02765, EC 5.1.99.1). Catalysed by methylmalonyl-CoA/ethylmalonyl-CoA epimerase: C629_06905.
Step 3: (R)-Methylmalonyl-CoA <=> Succinyl-CoA (R00833, EC 5.4.99.2). Catalysed by methylmalonyl-CoA mutase: C629_08450, C629_08455.

[Further reactions]
  L-Leucine <=> 4-Methyl-2-oxopentanoate. L-Leucine + 2-Oxoglutarate <=> 4-Methyl-2-oxopentanoate + L-Glutamate (R01090, EC 2.6.1.42). Catalysed by branched-chain amino acid aminotransferase: C629_10680.
  Enzyme N6-(dihydrolipoyl)lysine => Enzyme N6-(lipoyl)lysine. Enzyme N6-(dihydrolipoyl)lysine + NAD+ <=> Enzyme N6-(lipoyl)lysine + NADH + H+ (R07618, EC 1.8.1.4). Catalysed by dihydrolipoyl dehydrogenase: C629_02200.
  Acetyl-CoA <=> Acetoacetyl-CoA. 2 Acetyl-CoA <=> CoA + Acetoacetyl-CoA (R00238, EC 2.3.1.9). Catalysed by acetyl-CoA C-acetyltransferase: C629_15110, C629_11625.
  (S)-Methylmalonate semialdehyde => Methylmalonate. (S)-Methylmalonate semialdehyde + NAD+ + H2O <=> Methylmalonate + NADH + H+ (R03869, EC 1.2.1.3). Catalysed by aldehyde dehydrogenase (NAD+): C629_11910, C629_13120, C629_03350, C629_00790, C629_00820.
  Acetoacetate <=> Acetoacetyl-CoA. Succinyl-CoA + Acetoacetate <=> Succinate + Acetoacetyl-CoA (R00410, EC 2.8.3.5). Catalysed by 3-oxoacid CoA-transferase subunit A: C629_11615; 3-oxoacid CoA-transferase subunit B: C629_11610.
  Acetoacetate => Acetoacetyl-CoA. ATP + Acetoacetate + CoA <=> AMP + Diphosphate + Acetoacetyl-CoA (R01357, EC 6.2.1.16). Catalysed by acetoacetyl-CoA synthetase: C629_15055.
  L-Valine <=> 3-Methyl-2-oxobutanoic acid. L-Valine + 2-Oxoglutarate <=> 3-Methyl-2-oxobutanoic acid + L-Glutamate (R01214, EC 2.6.1.42). Catalysed by branched-chain amino acid aminotransferase: C629_10680.
  2-Methyl-3-oxopropanoate => Propanoyl-CoA. 2-Methyl-3-oxopropanoate + CoA + NAD+ <=> Propanoyl-CoA + CO2 + NADH + H+ (R00922, EC 1.2.1.27). Catalysed by malonate-semialdehyde dehydrogenase (acetylating) / methylmalonate-semialdehyde dehydrogenase: C629_01135.
  L-Isoleucine <=> (S)-3-Methyl-2-oxopentanoic acid. L-Isoleucine + 2-Oxoglutarate <=> (S)-3-Methyl-2-oxopentanoic acid + L-Glutamate (R02199, EC 2.6.1.42). Catalysed by branched-chain amino acid aminotransferase: C629_10680.
  L-3-Aminoisobutanoate <=> (S)-Methylmalonate semialdehyde. L-3-Aminoisobutanoate + 2-Oxoglutarate <=> (S)-Methylmalonate semialdehyde + L-Glutamate (R04188, EC 2.6.1.22). Catalysed by 4-aminobutyrate aminotransferase / (S)-3-amino-2-methylpropionate transaminase / 5-aminovalerate transaminase: C629_02970.

[Modules complete in this genome]
  Propanoyl-CoA metabolism, propanoyl-CoA => succinyl-CoA (M00741)
